Cardiolipin Biosynthesis CL(i-14:0/16:0/20:0/23:0) (PW237473)

Organism: Homo sapiens
Category: Metabolic

Description
Cardiolipin (CL) is an important component of the inner mitochondrial membrane where it constitutes about 20% of the total lipid composition. It is essential for the optimal function of numerous enzymes that are involved in mitochondrial energy metabolism (Wikipedia). Cardiolipin biosynthesis occurs mainly in the mitochondria, but there also exists an alternative synthesis route for CDP-diacylglycerol that takes place in the endoplasmic reticulum. This second route may supplement this pathway. All membrane-localized enzymes are coloured dark green in the image. First, dihydroxyacetone phosphate (or glycerone phosphate) from glycolysis is used by the cytosolic enzyme glycerol-3-phosphate dehydrogenase [NAD(+)] to synthesize sn-glycerol 3-phosphate. Second, the mitochondrial outer membrane enzyme glycerol-3-phosphate acyltransferase esterifies an acyl-group to the sn-1 position of sn-glycerol 3-phosphate to form 1-acyl-sn-glycerol 3-phosphate (lysophosphatidic acid or LPA). Third, the enzyme 1-acyl-sn-glycerol-3-phosphate acyltransferase converts LPA into phosphatidic acid (PA or 1,2-diacyl-sn-glycerol 3-phosphate) by esterifying an acyl-group to the sn-2 position of the glycerol backbone. PA is then transferred to the inner mitochondrial membrane to continue cardiolipin synthesis. Fourth, magnesium-dependent phosphatidate cytidylyltransferase catalyzes the conversion of PA into CDP-diacylglycerol. Fifth, CDP-diacylglycerol--glycerol-3-phosphate 3-phosphatidyltransferase synthesizes phosphatidylglycerophosphate (PGP). Sixth, phosphatidylglycerophosphatase and protein-tyrosine phosphatase dephosphorylates PGP to form phosphatidylglycerol (PG). Last, cardiolipin synthase catalyzes the synthesis of cardiolipin by transferring a phosphatidyl group from a second CDP-diacylglycerol to PG. It requires a divalent metal cation cofactor.

Reactions among these elements
1. Dihydroxyacetone phosphate + NADH => Glycerol 3-phosphate + NAD; catalyst: Glycerol-3-phosphate dehydrogenase [NAD(+)], cytoplasmic (GPD1)
2. Isotetradecanoyl-CoA + Glycerol 3-phosphate => Coenzyme A + LysoPA(i-14:0/0:0); catalyst: Glycerol-3-phosphate acyltransferase (GPAM)

Proteins
Glycerol-3-phosphate dehydrogenase [NAD(+)], cytoplasmic (GPD1, P21695); 1-Acyl-sn-glycerol-3-phosphate acyltransferase epsilon (AGPAT5, Q9NUQ2); Phosphatidate cytidylyltransferase 2 (CDS2, O95674); CDP-diacylglycerol--glycerol-3-phosphate 3-phosphatidyltransferase, mitochondrial (PGS1, Q32NB8); Phosphatidylglycerophosphatase and protein-tyrosine phosphatase 1 (PTPMT1, Q8WUK0); Cardiolipin synthase (CRLS1, Q9UJA2); Glycerol-3-phosphate acyltransferase

Genes in the diagram
GPAM

Metabolites
Coenzyme A; Cytidine monophosphate; Cytidine triphosphate; Dihydroxyacetone phosphate; Glycerol 3-phosphate; Hydrogen Ion; Isotetradecanoyl-CoA; LysoPA(i-14:0/0:0); NAD; NADH; PG(16:0/16:0); Phosphate; Pyrophosphate; Water

References
PMID 16678169, PMID 21173190, PMID 22409430, PMID 16460752